Water-water cycle in an organism or community that the file does not name (part 2 of 3)
Subsystem of Model Exported from COBRA Toolbox (emilpaulitz/PCM), a genome-scale metabolic model of an organism or community that the file does not name. It holds 107 reactions and 54 genes.

45. Mehler reaction, oxygen reduction from PSI, EC 1.97.1.12
   O2, oxygen + Reduced ferredoxin + 0.00905254 prot_G00009 + 0.00779213 prot_G00048 + 0.0102082 prot_G00141 + 0.0144818 prot_G00347 + 0.0110078 prot_G00597 + 0.00904034 prot_G00902 + 0.0137037 prot_G00978 + 0.01352 prot_G01159 + 0.00885587 prot_G01214 + 0.0110085 prot_G01489 + 0.0496691 prot_G01579 + 0.0500043 prot_G01587 + 0.00296727 prot_P56768 + 0.00359532 prot_P56769 + 0.00648722 prot_P62090 → Oxidized ferredoxin + Superoxide  (chloroplast)
   Genes: ATSus_1_CG10120 and ATSus_1_CG10130 and ATSus_1_1G17190 and ATSus_1_1G37070 and ATSus_1_1G37990 and ATSus_1_1G50790 and ATSus_1_2G45710 and ATSus_1_3G25340 and ATSus_1_4G13070 and ATSus_1_4G19820 and ATSus_1_4G36070 and ATSus_1_5G62530 and AtCg00510 and AtCg00630 and AtCg01060

46. photosystem I, EC 1.97.1.12
   Oxidized ferredoxin + Photon + Reduced plastocyanin + 0.00905254 prot_G00009 + 0.00779213 prot_G00048 + 0.0102082 prot_G00141 + 0.0144818 prot_G00347 + 0.0110078 prot_G00597 + 0.00904034 prot_G00902 + 0.0137037 prot_G00978 + 0.01352 prot_G01159 + 0.00885587 prot_G01214 + 0.0110085 prot_G01489 + 0.0496691 prot_G01579 + 0.0500043 prot_G01587 + 0.00296727 prot_P56768 + 0.00359532 prot_P56769 + 0.00648722 prot_P62090 → Reduced ferredoxin + Oxidized plastocyanin  (chloroplast)
   Genes: ATSus_1_CG10120 and ATSus_1_CG10130 and ATSus_1_1G17190 and ATSus_1_1G37070 and ATSus_1_1G37990 and ATSus_1_1G50790 and ATSus_1_2G45710 and ATSus_1_3G25340 and ATSus_1_4G13070 and ATSus_1_4G19820 and ATSus_1_4G36070 and ATSus_1_5G62530 and AtCg00510 and AtCg00630 and AtCg01060
   KEGG R09542; MetaNetX MNXR112961

47. Mehler reaction, oxygen reduction from PSI, EC 1.97.1.12
   O2, oxygen + Reduced ferredoxin + 0.00905254 prot_G00009 + 0.00779213 prot_G00048 + 0.00908125 prot_G00066 + 0.0102082 prot_G00141 + 0.0133628 prot_G00179 + 0.0144818 prot_G00347 + 0.00903244 prot_G00429 + 0.0110078 prot_G00597 + 0.0137037 prot_G00978 + 0.0110085 prot_G01489 + 0.0496691 prot_G01579 + 0.0500043 prot_G01607 + 0.00296727 prot_P56768 + 0.00359532 prot_P56769 + 0.00648722 prot_P62090 → Oxidized ferredoxin + Superoxide  (chloroplast)
   Genes: ATSus_1_CG10120 and ATSus_1_CG10170 and ATSus_1_1G12020 and ATSus_1_1G17190 and ATSus_1_1G37070 and ATSus_1_1G37990 and ATSus_1_1G47600 and ATSus_1_1G50790 and ATSus_1_2G20060 and ATSus_1_2G45710 and ATSus_1_4G19820 and ATSus_1_5G62530 and AtCg00510 and AtCg00630 and AtCg01060

48. photosystem I, EC 1.97.1.12
   Oxidized ferredoxin + Photon + Reduced plastocyanin + 0.00905254 prot_G00009 + 0.00779213 prot_G00048 + 0.00908125 prot_G00066 + 0.0102082 prot_G00141 + 0.0133628 prot_G00179 + 0.0144818 prot_G00347 + 0.00903244 prot_G00429 + 0.0110078 prot_G00597 + 0.0137037 prot_G00978 + 0.0110085 prot_G01489 + 0.0496691 prot_G01579 + 0.0500043 prot_G01607 + 0.00296727 prot_P56768 + 0.00359532 prot_P56769 + 0.00648722 prot_P62090 → Reduced ferredoxin + Oxidized plastocyanin  (chloroplast)
   Genes: ATSus_1_CG10120 and ATSus_1_CG10170 and ATSus_1_1G12020 and ATSus_1_1G17190 and ATSus_1_1G37070 and ATSus_1_1G37990 and ATSus_1_1G47600 and ATSus_1_1G50790 and ATSus_1_2G20060 and ATSus_1_2G45710 and ATSus_1_4G19820 and ATSus_1_5G62530 and AtCg00510 and AtCg00630 and AtCg01060
   KEGG R09542; MetaNetX MNXR112961

49. Mehler reaction, oxygen reduction from PSI, EC 1.97.1.12
   O2, oxygen + Reduced ferredoxin + 0.00905254 prot_G00009 + 0.00779213 prot_G00048 + 0.00908125 prot_G00066 + 0.0102082 prot_G00141 + 0.0133628 prot_G00179 + 0.0144818 prot_G00347 + 0.00903244 prot_G00429 + 0.0110078 prot_G00597 + 0.0137037 prot_G00978 + 0.0110085 prot_G01489 + 0.0496691 prot_G01579 + 0.0500043 prot_G01587 + 0.00296727 prot_P56768 + 0.00359532 prot_P56769 + 0.00648722 prot_P62090 → Oxidized ferredoxin + Superoxide  (chloroplast)
   Genes: ATSus_1_CG10120 and ATSus_1_CG10130 and ATSus_1_1G12020 and ATSus_1_1G17190 and ATSus_1_1G37070 and ATSus_1_1G37990 and ATSus_1_1G47600 and ATSus_1_1G50790 and ATSus_1_2G20060 and ATSus_1_2G45710 and ATSus_1_4G19820 and ATSus_1_5G62530 and AtCg00510 and AtCg00630 and AtCg01060

50. photosystem I, EC 1.97.1.12
   Oxidized ferredoxin + Photon + Reduced plastocyanin + 0.00905254 prot_G00009 + 0.00779213 prot_G00048 + 0.00908125 prot_G00066 + 0.0102082 prot_G00141 + 0.0133628 prot_G00179 + 0.0144818 prot_G00347 + 0.00903244 prot_G00429 + 0.0110078 prot_G00597 + 0.0137037 prot_G00978 + 0.0110085 prot_G01489 + 0.0496691 prot_G01579 + 0.0500043 prot_G01587 + 0.00296727 prot_P56768 + 0.00359532 prot_P56769 + 0.00648722 prot_P62090 → Reduced ferredoxin + Oxidized plastocyanin  (chloroplast)
   Genes: ATSus_1_CG10120 and ATSus_1_CG10130 and ATSus_1_1G12020 and ATSus_1_1G17190 and ATSus_1_1G37070 and ATSus_1_1G37990 and ATSus_1_1G47600 and ATSus_1_1G50790 and ATSus_1_2G20060 and ATSus_1_2G45710 and ATSus_1_4G19820 and ATSus_1_5G62530 and AtCg00510 and AtCg00630 and AtCg01060
   KEGG R09542; MetaNetX MNXR112961

51. Mehler reaction, oxygen reduction from PSI, EC 1.97.1.12
   O2, oxygen + Reduced ferredoxin + 0.00905254 prot_G00009 + 0.00779213 prot_G00048 + 0.0102082 prot_G00141 + 0.0144818 prot_G00347 + 0.0110078 prot_G00597 + 0.00904034 prot_G00902 + 0.0137037 prot_G00978 + 0.01352 prot_G01159 + 0.00885587 prot_G01214 + 0.0110085 prot_G01489 + 0.0500043 prot_G01607 + 0.0496691 prot_G01635 + 0.00296727 prot_P56768 + 0.00359532 prot_P56769 + 0.00648722 prot_P62090 → Oxidized ferredoxin + Superoxide  (chloroplast)
   Genes: ATSus_1_CG10160 and ATSus_1_CG10170 and ATSus_1_1G17190 and ATSus_1_1G37070 and ATSus_1_1G37990 and ATSus_1_1G50790 and ATSus_1_2G45710 and ATSus_1_3G25340 and ATSus_1_4G13070 and ATSus_1_4G19820 and ATSus_1_4G36070 and ATSus_1_5G62530 and AtCg00510 and AtCg00630 and AtCg01060

52. photosystem I, EC 1.97.1.12
   Oxidized ferredoxin + Photon + Reduced plastocyanin + 0.00905254 prot_G00009 + 0.00779213 prot_G00048 + 0.0102082 prot_G00141 + 0.0144818 prot_G00347 + 0.0110078 prot_G00597 + 0.00904034 prot_G00902 + 0.0137037 prot_G00978 + 0.01352 prot_G01159 + 0.00885587 prot_G01214 + 0.0110085 prot_G01489 + 0.0500043 prot_G01607 + 0.0496691 prot_G01635 + 0.00296727 prot_P56768 + 0.00359532 prot_P56769 + 0.00648722 prot_P62090 → Reduced ferredoxin + Oxidized plastocyanin  (chloroplast)
   Genes: ATSus_1_CG10160 and ATSus_1_CG10170 and ATSus_1_1G17190 and ATSus_1_1G37070 and ATSus_1_1G37990 and ATSus_1_1G50790 and ATSus_1_2G45710 and ATSus_1_3G25340 and ATSus_1_4G13070 and ATSus_1_4G19820 and ATSus_1_4G36070 and ATSus_1_5G62530 and AtCg00510 and AtCg00630 and AtCg01060
   KEGG R09542; MetaNetX MNXR112961

53. Mehler reaction, oxygen reduction from PSI, EC 1.97.1.12
   O2, oxygen + Reduced ferredoxin + 0.00905254 prot_G00009 + 0.00779213 prot_G00048 + 0.00908125 prot_G00066 + 0.0102082 prot_G00141 + 0.0144818 prot_G00347 + 0.0110078 prot_G00597 + 0.0137037 prot_G00978 + 0.01352 prot_G01159 + 0.00885587 prot_G01214 + 0.0110085 prot_G01489 + 0.0500043 prot_G01607 + 0.0496691 prot_G01635 + 0.00296727 prot_P56768 + 0.00359532 prot_P56769 + 0.00648722 prot_P62090 → Oxidized ferredoxin + Superoxide  (chloroplast)
   Genes: ATSus_1_CG10160 and ATSus_1_CG10170 and ATSus_1_1G17190 and ATSus_1_1G37070 and ATSus_1_1G37990 and ATSus_1_1G47600 and ATSus_1_1G50790 and ATSus_1_2G45710 and ATSus_1_4G13070 and ATSus_1_4G19820 and ATSus_1_4G36070 and ATSus_1_5G62530 and AtCg00510 and AtCg00630 and AtCg01060

54. photosystem I, EC 1.97.1.12
   Oxidized ferredoxin + Photon + Reduced plastocyanin + 0.00905254 prot_G00009 + 0.00779213 prot_G00048 + 0.00908125 prot_G00066 + 0.0102082 prot_G00141 + 0.0144818 prot_G00347 + 0.0110078 prot_G00597 + 0.0137037 prot_G00978 + 0.01352 prot_G01159 + 0.00885587 prot_G01214 + 0.0110085 prot_G01489 + 0.0500043 prot_G01607 + 0.0496691 prot_G01635 + 0.00296727 prot_P56768 + 0.00359532 prot_P56769 + 0.00648722 prot_P62090 → Reduced ferredoxin + Oxidized plastocyanin  (chloroplast)
   Genes: ATSus_1_CG10160 and ATSus_1_CG10170 and ATSus_1_1G17190 and ATSus_1_1G37070 and ATSus_1_1G37990 and ATSus_1_1G47600 and ATSus_1_1G50790 and ATSus_1_2G45710 and ATSus_1_4G13070 and ATSus_1_4G19820 and ATSus_1_4G36070 and ATSus_1_5G62530 and AtCg00510 and AtCg00630 and AtCg01060
   KEGG R09542; MetaNetX MNXR112961

55. Mehler reaction, oxygen reduction from PSI, EC 1.97.1.12
   O2, oxygen + Reduced ferredoxin + 0.00905254 prot_G00009 + 0.00779213 prot_G00048 + 0.00908125 prot_G00066 + 0.0102082 prot_G00141 + 0.0144818 prot_G00347 + 0.0110078 prot_G00597 + 0.0137037 prot_G00978 + 0.01352 prot_G01159 + 0.00885587 prot_G01214 + 0.0110085 prot_G01489 + 0.0500043 prot_G01587 + 0.0496691 prot_G01635 + 0.00296727 prot_P56768 + 0.00359532 prot_P56769 + 0.00648722 prot_P62090 → Oxidized ferredoxin + Superoxide  (chloroplast)
   Genes: ATSus_1_CG10130 and ATSus_1_CG10160 and ATSus_1_1G17190 and ATSus_1_1G37070 and ATSus_1_1G37990 and ATSus_1_1G47600 and ATSus_1_1G50790 and ATSus_1_2G45710 and ATSus_1_4G13070 and ATSus_1_4G19820 and ATSus_1_4G36070 and ATSus_1_5G62530 and AtCg00510 and AtCg00630 and AtCg01060

56. photosystem I, EC 1.97.1.12
   Oxidized ferredoxin + Photon + Reduced plastocyanin + 0.00905254 prot_G00009 + 0.00779213 prot_G00048 + 0.00908125 prot_G00066 + 0.0102082 prot_G00141 + 0.0144818 prot_G00347 + 0.0110078 prot_G00597 + 0.0137037 prot_G00978 + 0.01352 prot_G01159 + 0.00885587 prot_G01214 + 0.0110085 prot_G01489 + 0.0500043 prot_G01587 + 0.0496691 prot_G01635 + 0.00296727 prot_P56768 + 0.00359532 prot_P56769 + 0.00648722 prot_P62090 → Reduced ferredoxin + Oxidized plastocyanin  (chloroplast)
   Genes: ATSus_1_CG10130 and ATSus_1_CG10160 and ATSus_1_1G17190 and ATSus_1_1G37070 and ATSus_1_1G37990 and ATSus_1_1G47600 and ATSus_1_1G50790 and ATSus_1_2G45710 and ATSus_1_4G13070 and ATSus_1_4G19820 and ATSus_1_4G36070 and ATSus_1_5G62530 and AtCg00510 and AtCg00630 and AtCg01060
   KEGG R09542; MetaNetX MNXR112961

57. Mehler reaction, oxygen reduction from PSI, EC 1.97.1.12
   O2, oxygen + Reduced ferredoxin + 0.00905254 prot_G00009 + 0.00779213 prot_G00048 + 0.00908125 prot_G00066 + 0.0102082 prot_G00141 + 0.0144818 prot_G00347 + 0.0110078 prot_G00597 + 0.0137037 prot_G00978 + 0.01352 prot_G01159 + 0.00885587 prot_G01214 + 0.0110085 prot_G01489 + 0.0496691 prot_G01579 + 0.0500043 prot_G01607 + 0.00296727 prot_P56768 + 0.00359532 prot_P56769 + 0.00648722 prot_P62090 → Oxidized ferredoxin + Superoxide  (chloroplast)
   Genes: ATSus_1_CG10120 and ATSus_1_CG10170 and ATSus_1_1G17190 and ATSus_1_1G37070 and ATSus_1_1G37990 and ATSus_1_1G47600 and ATSus_1_1G50790 and ATSus_1_2G45710 and ATSus_1_4G13070 and ATSus_1_4G19820 and ATSus_1_4G36070 and ATSus_1_5G62530 and AtCg00510 and AtCg00630 and AtCg01060

58. photosystem I, EC 1.97.1.12
   Oxidized ferredoxin + Photon + Reduced plastocyanin + 0.00905254 prot_G00009 + 0.00779213 prot_G00048 + 0.00908125 prot_G00066 + 0.0102082 prot_G00141 + 0.0144818 prot_G00347 + 0.0110078 prot_G00597 + 0.0137037 prot_G00978 + 0.01352 prot_G01159 + 0.00885587 prot_G01214 + 0.0110085 prot_G01489 + 0.0496691 prot_G01579 + 0.0500043 prot_G01607 + 0.00296727 prot_P56768 + 0.00359532 prot_P56769 + 0.00648722 prot_P62090 → Reduced ferredoxin + Oxidized plastocyanin  (chloroplast)
   Genes: ATSus_1_CG10120 and ATSus_1_CG10170 and ATSus_1_1G17190 and ATSus_1_1G37070 and ATSus_1_1G37990 and ATSus_1_1G47600 and ATSus_1_1G50790 and ATSus_1_2G45710 and ATSus_1_4G13070 and ATSus_1_4G19820 and ATSus_1_4G36070 and ATSus_1_5G62530 and AtCg00510 and AtCg00630 and AtCg01060
   KEGG R09542; MetaNetX MNXR112961

59. Mehler reaction, oxygen reduction from PSI, EC 1.97.1.12
   O2, oxygen + Reduced ferredoxin + 0.00905254 prot_G00009 + 0.00779213 prot_G00048 + 0.00908125 prot_G00066 + 0.0102082 prot_G00141 + 0.0144818 prot_G00347 + 0.0110078 prot_G00597 + 0.0137037 prot_G00978 + 0.01352 prot_G01159 + 0.00885587 prot_G01214 + 0.0110085 prot_G01489 + 0.0496691 prot_G01579 + 0.0500043 prot_G01587 + 0.00296727 prot_P56768 + 0.00359532 prot_P56769 + 0.00648722 prot_P62090 → Oxidized ferredoxin + Superoxide  (chloroplast)
   Genes: ATSus_1_CG10120 and ATSus_1_CG10130 and ATSus_1_1G17190 and ATSus_1_1G37070 and ATSus_1_1G37990 and ATSus_1_1G47600 and ATSus_1_1G50790 and ATSus_1_2G45710 and ATSus_1_4G13070 and ATSus_1_4G19820 and ATSus_1_4G36070 and ATSus_1_5G62530 and AtCg00510 and AtCg00630 and AtCg01060

60. photosystem I, EC 1.97.1.12
   Oxidized ferredoxin + Photon + Reduced plastocyanin + 0.00905254 prot_G00009 + 0.00779213 prot_G00048 + 0.00908125 prot_G00066 + 0.0102082 prot_G00141 + 0.0144818 prot_G00347 + 0.0110078 prot_G00597 + 0.0137037 prot_G00978 + 0.01352 prot_G01159 + 0.00885587 prot_G01214 + 0.0110085 prot_G01489 + 0.0496691 prot_G01579 + 0.0500043 prot_G01587 + 0.00296727 prot_P56768 + 0.00359532 prot_P56769 + 0.00648722 prot_P62090 → Reduced ferredoxin + Oxidized plastocyanin  (chloroplast)
   Genes: ATSus_1_CG10120 and ATSus_1_CG10130 and ATSus_1_1G17190 and ATSus_1_1G37070 and ATSus_1_1G37990 and ATSus_1_1G47600 and ATSus_1_1G50790 and ATSus_1_2G45710 and ATSus_1_4G13070 and ATSus_1_4G19820 and ATSus_1_4G36070 and ATSus_1_5G62530 and AtCg00510 and AtCg00630 and AtCg01060
   KEGG R09542; MetaNetX MNXR112961

61. Mehler reaction, oxygen reduction from PSI, EC 1.97.1.12
   O2, oxygen + Reduced ferredoxin + 0.00905254 prot_G00009 + 0.00779213 prot_G00048 + 0.0102082 prot_G00141 + 0.0144818 prot_G00347 + 0.00903244 prot_G00429 + 0.0110078 prot_G00597 + 0.00904034 prot_G00902 + 0.0137037 prot_G00978 + 0.01352 prot_G01159 + 0.0110085 prot_G01489 + 0.0500043 prot_G01607 + 0.0496691 prot_G01635 + 0.00296727 prot_P56768 + 0.00359532 prot_P56769 + 0.00648722 prot_P62090 → Oxidized ferredoxin + Superoxide  (chloroplast)
   Genes: ATSus_1_CG10160 and ATSus_1_CG10170 and ATSus_1_1G17190 and ATSus_1_1G37070 and ATSus_1_1G37990 and ATSus_1_1G50790 and ATSus_1_2G20060 and ATSus_1_2G45710 and ATSus_1_3G25340 and ATSus_1_4G13070 and ATSus_1_4G19820 and ATSus_1_5G62530 and AtCg00510 and AtCg00630 and AtCg01060

62. photosystem I, EC 1.97.1.12
   Oxidized ferredoxin + Photon + Reduced plastocyanin + 0.00905254 prot_G00009 + 0.00779213 prot_G00048 + 0.0102082 prot_G00141 + 0.0144818 prot_G00347 + 0.00903244 prot_G00429 + 0.0110078 prot_G00597 + 0.00904034 prot_G00902 + 0.0137037 prot_G00978 + 0.01352 prot_G01159 + 0.0110085 prot_G01489 + 0.0500043 prot_G01607 + 0.0496691 prot_G01635 + 0.00296727 prot_P56768 + 0.00359532 prot_P56769 + 0.00648722 prot_P62090 → Reduced ferredoxin + Oxidized plastocyanin  (chloroplast)
   Genes: ATSus_1_CG10160 and ATSus_1_CG10170 and ATSus_1_1G17190 and ATSus_1_1G37070 and ATSus_1_1G37990 and ATSus_1_1G50790 and ATSus_1_2G20060 and ATSus_1_2G45710 and ATSus_1_3G25340 and ATSus_1_4G13070 and ATSus_1_4G19820 and ATSus_1_5G62530 and AtCg00510 and AtCg00630 and AtCg01060
   KEGG R09542; MetaNetX MNXR112961

63. Mehler reaction, oxygen reduction from PSI, EC 1.97.1.12
   O2, oxygen + Reduced ferredoxin + 0.00905254 prot_G00009 + 0.00779213 prot_G00048 + 0.0102082 prot_G00141 + 0.0144818 prot_G00347 + 0.00903244 prot_G00429 + 0.0110078 prot_G00597 + 0.00904034 prot_G00902 + 0.0137037 prot_G00978 + 0.01352 prot_G01159 + 0.0110085 prot_G01489 + 0.0500043 prot_G01587 + 0.0496691 prot_G01635 + 0.00296727 prot_P56768 + 0.00359532 prot_P56769 + 0.00648722 prot_P62090 → Oxidized ferredoxin + Superoxide  (chloroplast)
   Genes: ATSus_1_CG10130 and ATSus_1_CG10160 and ATSus_1_1G17190 and ATSus_1_1G37070 and ATSus_1_1G37990 and ATSus_1_1G50790 and ATSus_1_2G20060 and ATSus_1_2G45710 and ATSus_1_3G25340 and ATSus_1_4G13070 and ATSus_1_4G19820 and ATSus_1_5G62530 and AtCg00510 and AtCg00630 and AtCg01060

64. photosystem I, EC 1.97.1.12
   Oxidized ferredoxin + Photon + Reduced plastocyanin + 0.00905254 prot_G00009 + 0.00779213 prot_G00048 + 0.0102082 prot_G00141 + 0.0144818 prot_G00347 + 0.00903244 prot_G00429 + 0.0110078 prot_G00597 + 0.00904034 prot_G00902 + 0.0137037 prot_G00978 + 0.01352 prot_G01159 + 0.0110085 prot_G01489 + 0.0500043 prot_G01587 + 0.0496691 prot_G01635 + 0.00296727 prot_P56768 + 0.00359532 prot_P56769 + 0.00648722 prot_P62090 → Reduced ferredoxin + Oxidized plastocyanin  (chloroplast)
   Genes: ATSus_1_CG10130 and ATSus_1_CG10160 and ATSus_1_1G17190 and ATSus_1_1G37070 and ATSus_1_1G37990 and ATSus_1_1G50790 and ATSus_1_2G20060 and ATSus_1_2G45710 and ATSus_1_3G25340 and ATSus_1_4G13070 and ATSus_1_4G19820 and ATSus_1_5G62530 and AtCg00510 and AtCg00630 and AtCg01060
   KEGG R09542; MetaNetX MNXR112961

65. superoxide:superoxide oxidoreductase, EC 1.15.1.1
   2 H+, proton + 2 Superoxide + 5.09417e-05 prot_G00435 → O2, oxygen + Hydrogen peroxide  (chloroplast)
   Genes: ATSus_1_2G27420
   Rhea 20696, 20697; KEGG R00275; MetaNetX MNXR191196

66. superoxide:superoxide oxidoreductase (reversible), EC 1.15.1.1
   O2, oxygen + Hydrogen peroxide + 5.09417e-05 prot_G00435 → 2 H+, proton + 2 Superoxide  (chloroplast)
   Genes: ATSus_1_2G27420
   Rhea 20696, 20697; KEGG R00275; MetaNetX MNXR191196

67. photosystem II, EC 1.10.3.9
   2 H2O, water [chloroplast] + 4 H+, proton [chloroplast] + 4 Photon [chloroplast] + 2 Plastoquinone-9 [chloroplast] + 0.00850767 prot_G00129 [chloroplast] + 0.00585607 prot_G00191 [chloroplast] + 0.0043989 prot_G00277 [chloroplast] + 0.00847227 prot_G00300 [chloroplast] + 0.00411388 prot_G00496 [chloroplast] + 0.00354605 prot_G00618 [chloroplast] + 0.00334461 prot_G00698 [chloroplast] + 0.00720632 prot_G01115 [chloroplast] + 0.0106338 prot_G01348 [chloroplast] + 0.0118793 prot_G01600 [chloroplast] + 0.0266649 prot_G01640 [chloroplast] + 0.0180423 prot_G01648 [chloroplast] + 0.0144323 prot_P56761 [chloroplast] + 0.00342562 prot_P56779 [chloroplast] + 0.00281071 prot_P56780 [chloroplast] + 0.00150243 prot_P56781 [chloroplast] + 0.0025454 prot_P56782 [chloroplast] + 0.00239724 prot_P56790 [chloroplast] + 0.00163125 prot_P60129 [chloroplast] + 0.00139477 prot_P61839 [chloroplast] + 0.00161446 prot_P62095 [chloroplast] + 0.00152104 prot_P62100 [chloroplast] + 0.00138054 prot_P62109 [chloroplast] + 0.00172321 prot_P62113 [chloroplast] → O2, oxygen [chloroplast] + 4 H+, proton [thylakoidLumen] + 2 Plastoquinol-9 [chloroplast]
   Genes: ATSus_1_CG10020 and ATSus_1_CG10100 and ATSus_1_CG10630 and ATSus_1_1G15530 and ATSus_1_1G42670 and ATSus_1_1G60050 and ATSus_1_1G70790 and ATSus_1_2G14060 and ATSus_1_2G29660 and ATSus_1_3G30300 and ATSus_1_4G28400 and ATSus_1_5G65130 and AtCg00070 and AtCg00080 and AtCg00220 and AtCg00270 and AtCg00300 and AtCg00550 and AtCg00560 and AtCg00570 and AtCg00580 and AtCg00690 and AtCg00700 and AtCg00710
   KEGG R09503; MetaNetX MNXR112923

68. photosystem II, EC 1.10.3.9
   2 H2O, water [chloroplast] + 4 H+, proton [chloroplast] + 4 Photon [chloroplast] + 2 Plastoquinone-9 [chloroplast] + 0.00850767 prot_G00129 [chloroplast] + 0.00585607 prot_G00191 [chloroplast] + 0.0043989 prot_G00277 [chloroplast] + 0.00847227 prot_G00300 [chloroplast] + 0.00411388 prot_G00496 [chloroplast] + 0.00354605 prot_G00618 [chloroplast] + 0.00334461 prot_G00698 [chloroplast] + 0.00747528 prot_G01215 [chloroplast] + 0.0106338 prot_G01348 [chloroplast] + 0.0160713 prot_G01583 [chloroplast] + 0.0266649 prot_G01590 [chloroplast] + 0.0118793 prot_G01600 [chloroplast] + 0.0144323 prot_P56761 [chloroplast] + 0.00342562 prot_P56779 [chloroplast] + 0.00281071 prot_P56780 [chloroplast] + 0.00150243 prot_P56781 [chloroplast] + 0.0025454 prot_P56782 [chloroplast] + 0.00239724 prot_P56790 [chloroplast] + 0.00163125 prot_P60129 [chloroplast] + 0.00139477 prot_P61839 [chloroplast] + 0.00161446 prot_P62095 [chloroplast] + 0.00152104 prot_P62100 [chloroplast] + 0.00138054 prot_P62109 [chloroplast] + 0.00172321 prot_P62113 [chloroplast] → O2, oxygen [chloroplast] + 4 H+, proton [thylakoidLumen] + 2 Plastoquinol-9 [chloroplast]
   Genes: ATSus_1_CG10020 and ATSus_1_CG10140 and ATSus_1_CG10520 and ATSus_1_1G15530 and ATSus_1_1G42670 and ATSus_1_1G60050 and ATSus_1_1G70790 and ATSus_1_2G14060 and ATSus_1_2G29660 and ATSus_1_3G30300 and ATSus_1_4G14130 and ATSus_1_5G65130 and AtCg00070 and AtCg00080 and AtCg00220 and AtCg00270 and AtCg00300 and AtCg00550 and AtCg00560 and AtCg00570 and AtCg00580 and AtCg00690 and AtCg00700 and AtCg00710
   KEGG R09503; MetaNetX MNXR112923

69. photosystem II, EC 1.10.3.9
   2 H2O, water [chloroplast] + 4 H+, proton [chloroplast] + 4 Photon [chloroplast] + 2 Plastoquinone-9 [chloroplast] + 0.00850767 prot_G00129 [chloroplast] + 0.00585607 prot_G00191 [chloroplast] + 0.0043989 prot_G00277 [chloroplast] + 0.00847227 prot_G00300 [chloroplast] + 0.00411388 prot_G00496 [chloroplast] + 0.00354605 prot_G00618 [chloroplast] + 0.00334461 prot_G00698 [chloroplast] + 0.00747528 prot_G01215 [chloroplast] + 0.0106338 prot_G01348 [chloroplast] + 0.0266649 prot_G01590 [chloroplast] + 0.0170967 prot_G01593 [chloroplast] + 0.0118793 prot_G01600 [chloroplast] + 0.0144323 prot_P56761 [chloroplast] + 0.00342562 prot_P56779 [chloroplast] + 0.00281071 prot_P56780 [chloroplast] + 0.00150243 prot_P56781 [chloroplast] + 0.0025454 prot_P56782 [chloroplast] + 0.00239724 prot_P56790 [chloroplast] + 0.00163125 prot_P60129 [chloroplast] + 0.00139477 prot_P61839 [chloroplast] + 0.00161446 prot_P62095 [chloroplast] + 0.00152104 prot_P62100 [chloroplast] + 0.00138054 prot_P62109 [chloroplast] + 0.00172321 prot_P62113 [chloroplast] → O2, oxygen [chloroplast] + 4 H+, proton [thylakoidLumen] + 2 Plastoquinol-9 [chloroplast]
   Genes: ATSus_1_CG10020 and ATSus_1_CG10140 and ATSus_1_CG10480 and ATSus_1_1G15530 and ATSus_1_1G42670 and ATSus_1_1G60050 and ATSus_1_1G70790 and ATSus_1_2G14060 and ATSus_1_2G29660 and ATSus_1_3G30300 and ATSus_1_4G14130 and ATSus_1_5G65130 and AtCg00070 and AtCg00080 and AtCg00220 and AtCg00270 and AtCg00300 and AtCg00550 and AtCg00560 and AtCg00570 and AtCg00580 and AtCg00690 and AtCg00700 and AtCg00710
   KEGG R09503; MetaNetX MNXR112923

70. photosystem II, EC 1.10.3.9
   2 H2O, water [chloroplast] + 4 H+, proton [chloroplast] + 4 Photon [chloroplast] + 2 Plastoquinone-9 [chloroplast] + 0.00850767 prot_G00129 [chloroplast] + 0.00585607 prot_G00191 [chloroplast] + 0.0043989 prot_G00277 [chloroplast] + 0.00847227 prot_G00300 [chloroplast] + 0.00411388 prot_G00496 [chloroplast] + 0.00354605 prot_G00618 [chloroplast] + 0.00334461 prot_G00698 [chloroplast] + 0.00747528 prot_G01215 [chloroplast] + 0.0106338 prot_G01348 [chloroplast] + 0.0160713 prot_G01583 [chloroplast] + 0.0118793 prot_G01600 [chloroplast] + 0.0266649 prot_G01640 [chloroplast] + 0.0144323 prot_P56761 [chloroplast] + 0.00342562 prot_P56779 [chloroplast] + 0.00281071 prot_P56780 [chloroplast] + 0.00150243 prot_P56781 [chloroplast] + 0.0025454 prot_P56782 [chloroplast] + 0.00239724 prot_P56790 [chloroplast] + 0.00163125 prot_P60129 [chloroplast] + 0.00139477 prot_P61839 [chloroplast] + 0.00161446 prot_P62095 [chloroplast] + 0.00152104 prot_P62100 [chloroplast] + 0.00138054 prot_P62109 [chloroplast] + 0.00172321 prot_P62113 [chloroplast] → O2, oxygen [chloroplast] + 4 H+, proton [thylakoidLumen] + 2 Plastoquinol-9 [chloroplast]
   Genes: ATSus_1_CG10020 and ATSus_1_CG10100 and ATSus_1_CG10520 and ATSus_1_1G15530 and ATSus_1_1G42670 and ATSus_1_1G60050 and ATSus_1_1G70790 and ATSus_1_2G14060 and ATSus_1_2G29660 and ATSus_1_3G30300 and ATSus_1_4G14130 and ATSus_1_5G65130 and AtCg00070 and AtCg00080 and AtCg00220 and AtCg00270 and AtCg00300 and AtCg00550 and AtCg00560 and AtCg00570 and AtCg00580 and AtCg00690 and AtCg00700 and AtCg00710
   KEGG R09503; MetaNetX MNXR112923

71. photosystem II, EC 1.10.3.9
   2 H2O, water [chloroplast] + 4 H+, proton [chloroplast] + 4 Photon [chloroplast] + 2 Plastoquinone-9 [chloroplast] + 0.00850767 prot_G00129 [chloroplast] + 0.00585607 prot_G00191 [chloroplast] + 0.0043989 prot_G00277 [chloroplast] + 0.00847227 prot_G00300 [chloroplast] + 0.00411388 prot_G00496 [chloroplast] + 0.00354605 prot_G00618 [chloroplast] + 0.00334461 prot_G00698 [chloroplast] + 0.00747528 prot_G01215 [chloroplast] + 0.0106338 prot_G01348 [chloroplast] + 0.0170967 prot_G01593 [chloroplast] + 0.0118793 prot_G01600 [chloroplast] + 0.0266649 prot_G01640 [chloroplast] + 0.0144323 prot_P56761 [chloroplast] + 0.00342562 prot_P56779 [chloroplast] + 0.00281071 prot_P56780 [chloroplast] + 0.00150243 prot_P56781 [chloroplast] + 0.0025454 prot_P56782 [chloroplast] + 0.00239724 prot_P56790 [chloroplast] + 0.00163125 prot_P60129 [chloroplast] + 0.00139477 prot_P61839 [chloroplast] + 0.00161446 prot_P62095 [chloroplast] + 0.00152104 prot_P62100 [chloroplast] + 0.00138054 prot_P62109 [chloroplast] + 0.00172321 prot_P62113 [chloroplast] → O2, oxygen [chloroplast] + 4 H+, proton [thylakoidLumen] + 2 Plastoquinol-9 [chloroplast]
   Genes: ATSus_1_CG10020 and ATSus_1_CG10100 and ATSus_1_CG10480 and ATSus_1_1G15530 and ATSus_1_1G42670 and ATSus_1_1G60050 and ATSus_1_1G70790 and ATSus_1_2G14060 and ATSus_1_2G29660 and ATSus_1_3G30300 and ATSus_1_4G14130 and ATSus_1_5G65130 and AtCg00070 and AtCg00080 and AtCg00220 and AtCg00270 and AtCg00300 and AtCg00550 and AtCg00560 and AtCg00570 and AtCg00580 and AtCg00690 and AtCg00700 and AtCg00710
   KEGG R09503; MetaNetX MNXR112923

72. photosystem II, EC 1.10.3.9
   2 H2O, water [chloroplast] + 4 H+, proton [chloroplast] + 4 Photon [chloroplast] + 2 Plastoquinone-9 [chloroplast] + 0.00850767 prot_G00129 [chloroplast] + 0.00585607 prot_G00191 [chloroplast] + 0.0043989 prot_G00277 [chloroplast] + 0.00847227 prot_G00300 [chloroplast] + 0.00411388 prot_G00496 [chloroplast] + 0.00354605 prot_G00618 [chloroplast] + 0.00334461 prot_G00698 [chloroplast] + 0.00747528 prot_G01215 [chloroplast] + 0.0106338 prot_G01348 [chloroplast] + 0.0266649 prot_G01590 [chloroplast] + 0.0118793 prot_G01600 [chloroplast] + 0.0170967 prot_G01601 [chloroplast] + 0.0144323 prot_P56761 [chloroplast] + 0.00342562 prot_P56779 [chloroplast] + 0.00281071 prot_P56780 [chloroplast] + 0.00150243 prot_P56781 [chloroplast] + 0.0025454 prot_P56782 [chloroplast] + 0.00239724 prot_P56790 [chloroplast] + 0.00163125 prot_P60129 [chloroplast] + 0.00139477 prot_P61839 [chloroplast] + 0.00161446 prot_P62095 [chloroplast] + 0.00152104 prot_P62100 [chloroplast] + 0.00138054 prot_P62109 [chloroplast] + 0.00172321 prot_P62113 [chloroplast] → O2, oxygen [chloroplast] + 4 H+, proton [thylakoidLumen] + 2 Plastoquinol-9 [chloroplast]
   Genes: ATSus_1_CG10020 and ATSus_1_CG10140 and ATSus_1_CG10400 and ATSus_1_1G15530 and ATSus_1_1G42670 and ATSus_1_1G60050 and ATSus_1_1G70790 and ATSus_1_2G14060 and ATSus_1_2G29660 and ATSus_1_3G30300 and ATSus_1_4G14130 and ATSus_1_5G65130 and AtCg00070 and AtCg00080 and AtCg00220 and AtCg00270 and AtCg00300 and AtCg00550 and AtCg00560 and AtCg00570 and AtCg00580 and AtCg00690 and AtCg00700 and AtCg00710
   KEGG R09503; MetaNetX MNXR112923

73. photosystem II, EC 1.10.3.9
   2 H2O, water [chloroplast] + 4 H+, proton [chloroplast] + 4 Photon [chloroplast] + 2 Plastoquinone-9 [chloroplast] + 0.00850767 prot_G00129 [chloroplast] + 0.00585607 prot_G00191 [chloroplast] + 0.0043989 prot_G00277 [chloroplast] + 0.00847227 prot_G00300 [chloroplast] + 0.00411388 prot_G00496 [chloroplast] + 0.00354605 prot_G00618 [chloroplast] + 0.00334461 prot_G00698 [chloroplast] + 0.00747528 prot_G01215 [chloroplast] + 0.0106338 prot_G01348 [chloroplast] + 0.0118793 prot_G01600 [chloroplast] + 0.0170967 prot_G01601 [chloroplast] + 0.0266649 prot_G01640 [chloroplast] + 0.0144323 prot_P56761 [chloroplast] + 0.00342562 prot_P56779 [chloroplast] + 0.00281071 prot_P56780 [chloroplast] + 0.00150243 prot_P56781 [chloroplast] + 0.0025454 prot_P56782 [chloroplast] + 0.00239724 prot_P56790 [chloroplast] + 0.00163125 prot_P60129 [chloroplast] + 0.00139477 prot_P61839 [chloroplast] + 0.00161446 prot_P62095 [chloroplast] + 0.00152104 prot_P62100 [chloroplast] + 0.00138054 prot_P62109 [chloroplast] + 0.00172321 prot_P62113 [chloroplast] → O2, oxygen [chloroplast] + 4 H+, proton [thylakoidLumen] + 2 Plastoquinol-9 [chloroplast]
   Genes: ATSus_1_CG10020 and ATSus_1_CG10100 and ATSus_1_CG10400 and ATSus_1_1G15530 and ATSus_1_1G42670 and ATSus_1_1G60050 and ATSus_1_1G70790 and ATSus_1_2G14060 and ATSus_1_2G29660 and ATSus_1_3G30300 and ATSus_1_4G14130 and ATSus_1_5G65130 and AtCg00070 and AtCg00080 and AtCg00220 and AtCg00270 and AtCg00300 and AtCg00550 and AtCg00560 and AtCg00570 and AtCg00580 and AtCg00690 and AtCg00700 and AtCg00710
   KEGG R09503; MetaNetX MNXR112923

74. photosystem II, EC 1.10.3.9
   2 H2O, water [chloroplast] + 4 H+, proton [chloroplast] + 4 Photon [chloroplast] + 2 Plastoquinone-9 [chloroplast] + 0.00850767 prot_G00129 [chloroplast] + 0.00585607 prot_G00191 [chloroplast] + 0.0043989 prot_G00277 [chloroplast] + 0.00847227 prot_G00300 [chloroplast] + 0.00411388 prot_G00496 [chloroplast] + 0.00354605 prot_G00618 [chloroplast] + 0.00334461 prot_G00698 [chloroplast] + 0.0105922 prot_G00906 [chloroplast] + 0.00720632 prot_G01115 [chloroplast] + 0.0266649 prot_G01590 [chloroplast] + 0.0118793 prot_G01600 [chloroplast] + 0.0180423 prot_G01648 [chloroplast] + 0.0144323 prot_P56761 [chloroplast] + 0.00342562 prot_P56779 [chloroplast] + 0.00281071 prot_P56780 [chloroplast] + 0.00150243 prot_P56781 [chloroplast] + 0.0025454 prot_P56782 [chloroplast] + 0.00239724 prot_P56790 [chloroplast] + 0.00163125 prot_P60129 [chloroplast] + 0.00139477 prot_P61839 [chloroplast] + 0.00161446 prot_P62095 [chloroplast] + 0.00152104 prot_P62100 [chloroplast] + 0.00138054 prot_P62109 [chloroplast] + 0.00172321 prot_P62113 [chloroplast] → O2, oxygen [chloroplast] + 4 H+, proton [thylakoidLumen] + 2 Plastoquinol-9 [chloroplast]
   Genes: ATSus_1_CG10020 and ATSus_1_CG10140 and ATSus_1_CG10630 and ATSus_1_1G15530 and ATSus_1_1G42670 and ATSus_1_1G60050 and ATSus_1_1G70790 and ATSus_1_2G14060 and ATSus_1_2G29660 and ATSus_1_3G30300 and ATSus_1_3G46670 and ATSus_1_4G28400 and AtCg00070 and AtCg00080 and AtCg00220 and AtCg00270 and AtCg00300 and AtCg00550 and AtCg00560 and AtCg00570 and AtCg00580 and AtCg00690 and AtCg00700 and AtCg00710
   KEGG R09503; MetaNetX MNXR112923

75. photosystem II, EC 1.10.3.9
   2 H2O, water [chloroplast] + 4 H+, proton [chloroplast] + 4 Photon [chloroplast] + 2 Plastoquinone-9 [chloroplast] + 0.00850767 prot_G00129 [chloroplast] + 0.00585607 prot_G00191 [chloroplast] + 0.0043989 prot_G00277 [chloroplast] + 0.00847227 prot_G00300 [chloroplast] + 0.00411388 prot_G00496 [chloroplast] + 0.00354605 prot_G00618 [chloroplast] + 0.00334461 prot_G00698 [chloroplast] + 0.0105922 prot_G00906 [chloroplast] + 0.00720632 prot_G01115 [chloroplast] + 0.0118793 prot_G01600 [chloroplast] + 0.0266649 prot_G01640 [chloroplast] + 0.0180423 prot_G01648 [chloroplast] + 0.0144323 prot_P56761 [chloroplast] + 0.00342562 prot_P56779 [chloroplast] + 0.00281071 prot_P56780 [chloroplast] + 0.00150243 prot_P56781 [chloroplast] + 0.0025454 prot_P56782 [chloroplast] + 0.00239724 prot_P56790 [chloroplast] + 0.00163125 prot_P60129 [chloroplast] + 0.00139477 prot_P61839 [chloroplast] + 0.00161446 prot_P62095 [chloroplast] + 0.00152104 prot_P62100 [chloroplast] + 0.00138054 prot_P62109 [chloroplast] + 0.00172321 prot_P62113 [chloroplast] → O2, oxygen [chloroplast] + 4 H+, proton [thylakoidLumen] + 2 Plastoquinol-9 [chloroplast]
   Genes: ATSus_1_CG10020 and ATSus_1_CG10100 and ATSus_1_CG10630 and ATSus_1_1G15530 and ATSus_1_1G42670 and ATSus_1_1G60050 and ATSus_1_1G70790 and ATSus_1_2G14060 and ATSus_1_2G29660 and ATSus_1_3G30300 and ATSus_1_3G46670 and ATSus_1_4G28400 and AtCg00070 and AtCg00080 and AtCg00220 and AtCg00270 and AtCg00300 and AtCg00550 and AtCg00560 and AtCg00570 and AtCg00580 and AtCg00690 and AtCg00700 and AtCg00710
   KEGG R09503; MetaNetX MNXR112923

76. photosystem II, EC 1.10.3.9
   2 H2O, water [chloroplast] + 4 H+, proton [chloroplast] + 4 Photon [chloroplast] + 2 Plastoquinone-9 [chloroplast] + 0.00850767 prot_G00129 [chloroplast] + 0.00585607 prot_G00191 [chloroplast] + 0.0043989 prot_G00277 [chloroplast] + 0.00847227 prot_G00300 [chloroplast] + 0.00411388 prot_G00496 [chloroplast] + 0.00354605 prot_G00618 [chloroplast] + 0.00334461 prot_G00698 [chloroplast] + 0.0105922 prot_G00906 [chloroplast] + 0.00720632 prot_G01115 [chloroplast] + 0.0160713 prot_G01583 [chloroplast] + 0.0266649 prot_G01590 [chloroplast] + 0.0118793 prot_G01600 [chloroplast] + 0.0144323 prot_P56761 [chloroplast] + 0.00342562 prot_P56779 [chloroplast] + 0.00281071 prot_P56780 [chloroplast] + 0.00150243 prot_P56781 [chloroplast] + 0.0025454 prot_P56782 [chloroplast] + 0.00239724 prot_P56790 [chloroplast] + 0.00163125 prot_P60129 [chloroplast] + 0.00139477 prot_P61839 [chloroplast] + 0.00161446 prot_P62095 [chloroplast] + 0.00152104 prot_P62100 [chloroplast] + 0.00138054 prot_P62109 [chloroplast] + 0.00172321 prot_P62113 [chloroplast] → O2, oxygen [chloroplast] + 4 H+, proton [thylakoidLumen] + 2 Plastoquinol-9 [chloroplast]
   Genes: ATSus_1_CG10020 and ATSus_1_CG10140 and ATSus_1_CG10520 and ATSus_1_1G15530 and ATSus_1_1G42670 and ATSus_1_1G60050 and ATSus_1_1G70790 and ATSus_1_2G14060 and ATSus_1_2G29660 and ATSus_1_3G30300 and ATSus_1_3G46670 and ATSus_1_4G28400 and AtCg00070 and AtCg00080 and AtCg00220 and AtCg00270 and AtCg00300 and AtCg00550 and AtCg00560 and AtCg00570 and AtCg00580 and AtCg00690 and AtCg00700 and AtCg00710
   KEGG R09503; MetaNetX MNXR112923

77. photosystem II, EC 1.10.3.9
   2 H2O, water [chloroplast] + 4 H+, proton [chloroplast] + 4 Photon [chloroplast] + 2 Plastoquinone-9 [chloroplast] + 0.00850767 prot_G00129 [chloroplast] + 0.00585607 prot_G00191 [chloroplast] + 0.0043989 prot_G00277 [chloroplast] + 0.00847227 prot_G00300 [chloroplast] + 0.00411388 prot_G00496 [chloroplast] + 0.00354605 prot_G00618 [chloroplast] + 0.00334461 prot_G00698 [chloroplast] + 0.0105922 prot_G00906 [chloroplast] + 0.00720632 prot_G01115 [chloroplast] + 0.0266649 prot_G01590 [chloroplast] + 0.0170967 prot_G01593 [chloroplast] + 0.0118793 prot_G01600 [chloroplast] + 0.0144323 prot_P56761 [chloroplast] + 0.00342562 prot_P56779 [chloroplast] + 0.00281071 prot_P56780 [chloroplast] + 0.00150243 prot_P56781 [chloroplast] + 0.0025454 prot_P56782 [chloroplast] + 0.00239724 prot_P56790 [chloroplast] + 0.00163125 prot_P60129 [chloroplast] + 0.00139477 prot_P61839 [chloroplast] + 0.00161446 prot_P62095 [chloroplast] + 0.00152104 prot_P62100 [chloroplast] + 0.00138054 prot_P62109 [chloroplast] + 0.00172321 prot_P62113 [chloroplast] → O2, oxygen [chloroplast] + 4 H+, proton [thylakoidLumen] + 2 Plastoquinol-9 [chloroplast]
   Genes: ATSus_1_CG10020 and ATSus_1_CG10140 and ATSus_1_CG10480 and ATSus_1_1G15530 and ATSus_1_1G42670 and ATSus_1_1G60050 and ATSus_1_1G70790 and ATSus_1_2G14060 and ATSus_1_2G29660 and ATSus_1_3G30300 and ATSus_1_3G46670 and ATSus_1_4G28400 and AtCg00070 and AtCg00080 and AtCg00220 and AtCg00270 and AtCg00300 and AtCg00550 and AtCg00560 and AtCg00570 and AtCg00580 and AtCg00690 and AtCg00700 and AtCg00710
   KEGG R09503; MetaNetX MNXR112923

78. photosystem II, EC 1.10.3.9
   2 H2O, water [chloroplast] + 4 H+, proton [chloroplast] + 4 Photon [chloroplast] + 2 Plastoquinone-9 [chloroplast] + 0.00850767 prot_G00129 [chloroplast] + 0.00585607 prot_G00191 [chloroplast] + 0.0043989 prot_G00277 [chloroplast] + 0.00847227 prot_G00300 [chloroplast] + 0.00411388 prot_G00496 [chloroplast] + 0.00354605 prot_G00618 [chloroplast] + 0.00334461 prot_G00698 [chloroplast] + 0.00720632 prot_G01115 [chloroplast] + 0.0106338 prot_G01348 [chloroplast] + 0.0160713 prot_G01583 [chloroplast] + 0.0266649 prot_G01590 [chloroplast] + 0.0118793 prot_G01600 [chloroplast] + 0.0144323 prot_P56761 [chloroplast] + 0.00342562 prot_P56779 [chloroplast] + 0.00281071 prot_P56780 [chloroplast] + 0.00150243 prot_P56781 [chloroplast] + 0.0025454 prot_P56782 [chloroplast] + 0.00239724 prot_P56790 [chloroplast] + 0.00163125 prot_P60129 [chloroplast] + 0.00139477 prot_P61839 [chloroplast] + 0.00161446 prot_P62095 [chloroplast] + 0.00152104 prot_P62100 [chloroplast] + 0.00138054 prot_P62109 [chloroplast] + 0.00172321 prot_P62113 [chloroplast] → O2, oxygen [chloroplast] + 4 H+, proton [thylakoidLumen] + 2 Plastoquinol-9 [chloroplast]
   Genes: ATSus_1_CG10020 and ATSus_1_CG10140 and ATSus_1_CG10520 and ATSus_1_1G15530 and ATSus_1_1G42670 and ATSus_1_1G60050 and ATSus_1_1G70790 and ATSus_1_2G14060 and ATSus_1_2G29660 and ATSus_1_3G30300 and ATSus_1_4G28400 and ATSus_1_5G65130 and AtCg00070 and AtCg00080 and AtCg00220 and AtCg00270 and AtCg00300 and AtCg00550 and AtCg00560 and AtCg00570 and AtCg00580 and AtCg00690 and AtCg00700 and AtCg00710
   KEGG R09503; MetaNetX MNXR112923